Organism: Rattus norvegicus
Category: Metabolic
Propagated by homology from PW020390

## Summary
A triglyceride (TG, triacylglycerol, TAG, or triacylglyceride) is an ester derived from glycerol and three fatty acids. Triglycerides are the main constituents of body fat in humans and other animals, as well as vegetable fat. They are also present in the blood to enable the bidirectional transference of adipose fat and blood glucose from the liver, and are a major component of human skin oils. (Wikipedia) De novo biosynthesis of triglycerides is also known as the phosphatidic acid pathway, and it is mainly associated with the liver and adipose tissue. All membrane-localized enzymes are coloured dark green in the image. First, dihydroxyacetone phosphate (or glycerone phosphate) from glycolysis is used by the cytosolic enzyme glycerol-3-phosphate dehydrogenase [NAD(+)] to synthesize sn-glycerol 3-phosphate. Second, the mitochondrial outer membrane enzyme glycerol-3-phosphate acyltransferase esterifies an acyl-group to the sn-1 position of sn-glycerol 3-phosphate to form 1-acyl-sn-glycerol 3-phosphate (lysophosphatidic acid or LPA). The next three steps are localized to the endoplasmic reticulum membrane. The enzyme 1-acyl-sn-glycerol-3-phosphate acyltransferase converts LPA into phosphatidic acid (1,2-diacyl-sn-glycerol 3-phosphate) by esterifying an acyl-group to the sn-2 position of the glycerol backbone. Next, magnesium-dependent phosphatidate phosphatase catalyzes the conversion of phosphatidic acid into diacylglycerol. Last, the enzyme diacylglycerol O-acyltransferase synthesizes triacylglycerol from diacylglycerol and a fatty acyl-CoA.

## Reactions among these elements
1. Dihydroxyacetone phosphate + NADH => Glycerol 3-phosphate + NAD; catalysed by Glycerol-3-phosphate dehydrogenase [NAD(+)], cytoplasmic
2. Docosanoyl-CoA + Glycerol 3-phosphate => Coenzyme A + LysoPA(22:0/0:0); catalysed by Glycerol-3-phosphate acyltransferase (Gpat2)
3. LysoPA(22:0/0:0) + Pentadecanoyl-CoA => Coenzyme A + PA(22:0/15:0); catalysed by 1-Acyl-sn-glycerol-3-phosphate acyltransferase
4. PA(22:0/15:0) + Water => DG(22:0/15:0/0:0) + Phosphate; catalysed by Phosphatidate phosphatase
5. DG(22:0/15:0/0:0) + Osbondoyl-CoA => TG(22:0/15:0/22:5(4Z,7Z,10Z,13Z,16Z)) + Coenzyme A; catalysed by Diacylglycerol O-acyltransferase

## Proteins
Glycerol-3-phosphate dehydrogenase [NAD(+)], cytoplasmic (Gpd1, Q5I0F4)

## Metabolites
Coenzyme A; DG(22:0/15:0/0:0); Dihydroxyacetone phosphate; Docosanoyl-CoA; Glycerol 3-phosphate; Hydrogen Ion; LysoPA(22:0/0:0); NAD; NADH; Osbondoyl-CoA; PA(22:0/15:0); Pentadecanoyl-CoA; Phosphate; TG(22:0/15:0/22:5(4Z,7Z,10Z,13Z,16Z)); Water

Pathway: De Novo Triacylglycerol Biosynthesis TG(22:0/15:0/22:5(4Z,7Z,10Z,13Z,16Z)) (PW171047)